One subsystem of ST32116_grampos_2022gapclosed (jeremymchacon/comets_protocols), a genome-scale metabolic model of an organism or community that the file does not name: 9 reactions and 12 genes.
The model file names no subsystems; reactions are grouped by the subsystem or pathway that their identifiers have in BiGG, VMH, KEGG or MetaCyc, so a group may be only a fragment of its pathway.

reaction | equation | compartment | EC | gene rule | PMID
BMNMSHS | Mycothiol (reduced) + Bimane → 2 H+ + Bimane conjugated mycothiol (mtb) | cytosol | - | - | -
Cys-1D-myo-inositol 2-deoxy-D-glucopyranoside synthase | ATP + L-Cysteine + 1D-myo-inositol 2-deoxy-D-glucopyranoside → AMP + 2 H+ + Diphosphate + Cys-1D-myo-inositol 2-deoxy-D-glucopyranoside | cytosol | - | ST2774271461 | -
CYTBD2 | 2 H+ [cytosol] + Menaquinol 8 [cytosol] + 0.5 O2 [cytosol] → H2O [cytosol] + Menaquinone 8 [cytosol] + 2 H+ [extracellular space] | several | - | G_ST2774273461 and ST2774273462 and ST2774273463 | -
MYCTR | Nicotinamide adenine dinucleotide phosphate + 2 Mycothiol (reduced) ⇌ H+ + Nicotinamide adenine dinucleotide phosphate - reduced + Mycothiol (oxidized - dimer) | cytosol | - | ST2774272491 | -
MYCTR2 | Oxidized glutathione + 2 Mycothiol (reduced) ⇌ 2 Reduced glutathione + Mycothiol (oxidized - dimer) | cytosol | - | ST2774272491 | -
Peroxidase (multiple substrates) | Hydrogen peroxide + Methanol → Formaldehyde + 2 H2O | cytosol | 1.11.1.7 | ST2774270977 | -
Aldehyde dehydrogenase  formaldehyde  NAD | Formaldehyde + H2O + Nicotinamide adenine dinucleotide → Formate + 2 H+ + Nicotinamide adenine dinucleotide - reduced | cytosol | 1.2.1.46 | G_ST2774270364 or ST2774271629 or ST2774273088 or ST2774274256 or ST2774274284 | -
FORMCOAL | ATP + Coenzyme A + Formate → AMP + Formyl-CoA + Diphosphate | cytosol | - | - | -
Formyl coa hydrolase | Formyl-CoA + H2O → Coenzyme A + Formate + H+ | cytosol | 3.1.2.10 | ST2774270908 | -

Subsystem: Redox Metabolism